Methionine Metabolism in an organism or community that the file does not name
Subsystem of SRR9220737.asm1 (Gibbons-Lab/2021_microbiome_course_data), a genome-scale metabolic model of an organism or community that the file does not name. It holds 26 reactions and 15 genes.
The model file names no subsystems; reactions are grouped by the subsystem or pathway that their identifiers have in BiGG, VMH, KEGG or MetaCyc, so a group may be only a fragment of its pathway.

reaction | equation | compartment | EC | gene rule | PMID
ARD_1: Acireductone dioxygenase | 1,2-Dihydroxy-5-(methylthio)pent-1-en-3-one + O2 -> 4-Methylthio-2-oxobutanoate + Formate + H+ | cytosol | 1.13.11.54 | - | -
ARAT: Methionine transaminase | 4-Methylthio-2-oxobutanoate + L-Glutamate <-> 2-Oxoglutarate + H+ + L-Methionine | cytosol | 2.6.1.5, 2.6.1.57 | k141_6_32 | -
METAT: Methionine adenosyltransferase | ATP + H2O + L-Methionine -> S-Adenosyl-L-methionine + Phosphate + Diphosphate | cytosol | 2.5.1.6 | k141_33_83 | -
CYTOM: Cytosine 5 methyltransferase | S-Adenosyl-L-methionine + Cytosine <-> 5-Methylcytosine + S-Adenosyl-L-homocysteine + H+ | cytosol | 2.1.1.37 | - | -
AHCYSNS: S-adenosylhomocysteine nucleosidase | S-Adenosyl-L-homocysteine + H2O -> Adenine + S-Ribosyl-L-homocysteine | cytosol | 3.2.2.9 | k141_22_333 | -
RHCCE: S-ribosylhomocysteine cleavage enzyme | S-Ribosyl-L-homocysteine -> 4,5-dihydroxy-2,3-pentanedione + L-Homocysteine | cytosol | 4.4.1.21 | k141_33_20 | -
CYSTS: Cystathionine beta synthase | L-Homocysteine + L-Serine -> L-Cystathionine + H2O | cytosol | 4.2.1.22 | k141_33_16 | -
CYSTGL: Cystathionine g lyase | L-Cystathionine + H2O -> 2-Oxobutanoate + L-Cysteine + Ammonium | cytosol | 4.4.1.1 | k141_33_17 or k141_33_232 or k141_4_49 | -
METB1: Metb1 (rev) | O Acetyl L homoserine + L-Cysteine <-> Acetate + L-Cystathionine + H+ | cytosol | 2.5.1.48 | k141_33_17 or k141_33_232 | -
HCYSS2 | Acetate + H+ + L-Homocysteine + Sulfite + Oxidized thioredoxin -> O Acetyl L homoserine + Reduced thioredoxin + Thiosulfate | cytosol | - | k141_33_145 | -
AHSERL: O acetylhomoserine  thiol  lyase | O Acetyl L homoserine + Methanethiol -> Acetate + H+ + L-Methionine | cytosol | 2.5.1.49 | k141_33_145 or (k141_33_16 and k141_4_49) | -
METGL: Methionine g lyase | H2O + L-Methionine -> 2-Oxobutanoate + Methanethiol + Ammonium | cytosol | 4.4.1.11 | k141_33_145 or k141_33_17 | -
MS_1 | L-Homocysteine + 5 Methyltetrahydropteroyltri L glutamate C25H36N8O12 <-> Tetrahydropteroyltri L glutamate C24H34N8O12 + L-Methionine | cytosol | - | k141_33_487 | -
AHSERL2: O acetylhomoserine  thiol  lyase | O Acetyl L homoserine + Hydrogen sulfide -> Acetate + H+ + L-Homocysteine | cytosol | 2.5.1.49 | k141_33_145 or k141_33_17 or k141_4_49 | -
HCYSMT: Homocysteine S-methyltransferase | S-Adenosyl-L-methionine + L-Homocysteine -> S-Adenosyl-L-homocysteine + H+ + L-Methionine | cytosol | 2.1.1.10 | k141_30_41 | -
METS: Methionine synthase | 5-Methyltetrahydrofolate + L-Homocysteine -> H+ + L-Methionine + 5,6,7,8-Tetrahydrofolate | cytosol | 2.1.1.13 | k141_33_333 | -
MHPGLUT: 5 methyltetrahydropteroyltriglutamate homocysteine S methyltransferase | L-Homocysteine + 5 Methyltetrahydropteroyltri L glutamate C25H36N8O12 -> Tetrahydropteroyltri L glutamate C24H34N8O12 + L-Methionine | cytosol | 2.1.1.14 | k141_33_333 | -
SHSL2: O succinylhomoserine lyase  H2S | Hydrogen sulfide + O-Succinyl-L-homoserine <-> L-Homocysteine + Succinate + H+ | cytosol | 2.5.1.-, 2.5.1.48 | k141_33_17 or k141_33_232 | -
SHSL2r: O-succinylhomoserine lyase (H2S) | Hydrogen sulfide + O-Succinyl-L-homoserine <-> H+ + L-Homocysteine + Succinate | cytosol | 2.5.1.-, 2.5.1.48 | k141_33_145 or k141_33_17 | -
METSOXR1: L-methionine-S-oxide reductase | L-Methionine Sulfoxide + Reduced thioredoxin -> H2O + L-Methionine + Oxidized thioredoxin | cytosol | 1.8.4.13, 1.8.4.14 | - | -
METSOXR2: L-methionine-R-sulfoxide reductase | L-methionine-R-sulfoxide + Reduced thioredoxin -> H2O + L-Methionine + Oxidized thioredoxin | cytosol | 1.8.4.14 | - | -
CYSTL: Cystathionine b-lyase | L-Cystathionine + H2O -> L-Homocysteine + Ammonium + Pyruvate | cytosol | 4.4.1.8 | k141_12_53 or k141_33_17 or k141_33_178 or k141_33_232 | -
SHSL1: O-succinylhomoserine lyase (L-cysteine) | L-Cysteine + O-Succinyl-L-homoserine -> L-Cystathionine + H+ + Succinate | cytosol | 2.5.1.48 | k141_33_145 or k141_33_17 or k141_33_232 or k141_4_49 | -
HSERTA: Homoserine O trans acetylase | Acetyl-CoA + L-Homoserine -> O Acetyl L homoserine + CoA | cytosol | 2.3.1.31 | k141_17_72 or k141_33_145 | -
HSST: Homoserine O-succinyltransferase | L-Homoserine + Succinyl-CoA -> CoA + O-Succinyl-L-homoserine | cytosol | 2.3.1.46 | k141_17_72 | -
SHSL4r: O succinylhomoserine lyase  elimination   reversible | H2O + O-Succinyl-L-homoserine -> 2-Oxobutanoate + H+ + Ammonium + Succinate | cytosol | 2.5.1.48, 4.2.99.9 | k141_33_17 or k141_33_232 | -